Gut microbiome atlas model msp_0881: Fatty Acid Degradation
Organism: Haemophilus parainfluenzae (metagenomic species pangenome msp_0881)
9 reactions.
The model file names no subsystems; reactions are grouped by the subsystem or pathway that their identifiers have in BiGG, VMH, KEGG or MetaCyc, so a group may be only a fragment of its pathway.

1. Palmitoyl-CoA:oxygen 2-oxidoreductase, EC 1.3.3.6, 1.3.99.3, 1.3.99.13, 1.3.99.-
   FADH2 + (2E)-Hexadecenoyl-CoA → FAD + Palmitoyl-CoA  (cytosol)

2. (S)-3-Hydroxybutanoyl-CoA hydro-lyase, EC 4.2.1.17
   (S)-3-Hydroxybutyryl-CoA ⇌ H2O + Crotonyl-CoA  (cytosol)

3. Butanoyl-CoA:oxygen 2-oxidoreductase, EC 1.3.3.6, 1.3.99.2, 1.3.99.3, 1.3.99.-
   Crotonyl-CoA + FADH2 → FAD + Butyryl-CoA  (cytosol)

4. Octanoyl-CoA:oxygen 2-oxidoreductase, EC 1.3.3.6, 1.3.99.3, 1.3.99.13, 1.3.99.-
   FADH2 + (2E)-Octenoyl-CoA → FAD + Octanoyl-CoA  (cytosol)

5. Lauroyl-CoA:(acceptor) 2,3-oxidoreductase, EC 1.3.3.6, 1.3.99.3, 1.3.99.13, 1.3.99.-
   FADH2 + (2E)-Dodecenoyl-CoA → FAD + Lauroyl-CoA  (cytosol)

6. Tetradecanoyl-CoA:(acceptor) 2,3-oxidoreductase, EC 1.3.3.6, 1.3.99.3, 1.3.99.13, 1.3.99.-
   FADH2 + (2E)-Tetradecenoyl-CoA → FAD + Myristoyl-CoA  (cytosol)

7. Hexanoyl-CoA:(acceptor) 2,3-oxidoreductase, EC 1.3.3.6, 1.3.99.2, 1.3.99.3, 1.3.99.13, 1.3.99.-
   FADH2 + (2E)-Hexenoyl-CoA → FAD + Hexanoyl-CoA  (cytosol)

8. Decanoyl-CoA:(acceptor) 2,3-oxidoreductase, EC 1.3.3.6, 1.3.99.3, 1.3.99.13, 1.3.99.-
   FADH2 + (2E)-Decenoyl-CoA → FAD + Decanoyl-CoA  (cytosol)

9. primary_alcohol:NAD+ oxidoreductase, EC 1.1.1.1, 1.1.1.71
   NADH + H+ + RCHO → NAD + 1-Alcohol  (cytosol)